Transport reactions in Homo sapiens (part 10 of 22)
Subsystem of blankName (saracardoso/Metabolic_Models), a genome-scale metabolic model of Homo sapiens. It holds 4034 reactions and 586 genes.

- 3,7,24THCA-CoA [cytosol] -> 3,7,24THCA-CoA [peroxisome]. MAR01759, no gene assigned. PMID 12543708. MetaNetX MNXR125304. Closed in the default model.
- 27-hydroxycholesterol [cytosol] -> 27-hydroxycholesterol [mitochondria]. MAR01764, no gene assigned. Closed in the default model.
- 5beta-cholestane-3alpha,7alpha,12alpha,26-tetrol [cytosol] -> 5beta-cholestane-3alpha,7alpha,12alpha,26-tetrol [mitochondria]. MAR01772, no gene assigned. PMID 12543708. MetaNetX MNXR125311. Closed in the default model.
- 5beta-cholestane-3alpha,7alpha,26-triol [cytosol] -> 5beta-cholestane-3alpha,7alpha,26-triol [mitochondria]. MAR01774, no gene assigned. PMID 12543708. MetaNetX MNXR105426, MNXR125310. Closed in the default model.
- chenodiol [cytosol] -> chenodiol [endoplasmic reticulum]. MAR01854, no gene assigned. PMID 15975683. MetaNetX MNXR105415. Closed in the default model.
- 2 ATP [peroxisome] + 2 H2O [peroxisome] + taurocholate [peroxisome] -> 2 ADP [peroxisome] + 2 H+ [peroxisome] + 2 Pi [peroxisome] + taurocholate [extracellular]. MAR01857, no gene assigned. PMID 12663868, 14716480, 15209530, 15297262, 1599411, 17416343, 9068608. MetaNetX MNXR104744. Closed in the default model.
- Na+ [extracellular] + taurocholate [extracellular] -> Na+ [cytosol] + taurocholate [cytosol]. MAR01855, encoded by SLC10A1. PMID 6469982. Closed in the default model.
- taurocholate [extracellular] -> taurocholate [cytosol]. Bile Acid Intracellular Transport (EC 6.2.1.5), no gene assigned. MetaNetX MNXR104745. Closed in the default model.
- ATP [cytosol] + H2O [cytosol] + taurocholate [extracellular] -> ADP [cytosol] + H+ [cytosol] + Pi [cytosol] + taurocholate [cytosol]. Bile Acid Transport by ABCa8, encoded by ABCA8. Rhea 65965, 65964. Closed in the default model.
- 2 ATP [peroxisome] + 2 H2O [peroxisome] + taurochenodeoxycholate [peroxisome] -> 2 ADP [peroxisome] + 2 H+ [peroxisome] + 2 Pi [peroxisome] + taurochenodeoxycholate [extracellular]. MAR01861, no gene assigned. PMID 15297262, 17416343. MetaNetX MNXR105431. Closed in the default model.
- taurochenodeoxycholate [extracellular] -> taurochenodeoxycholate [cytosol]. Bile Acid Intracellular Transport (EC 4.2.1.17), no gene assigned. MetaNetX MNXR104750. Closed in the default model.
- NADH [mitochondria] + NADP+ [mitochondria] + H+ [inner mitochondria] -> H+ [mitochondria] + NAD+ [mitochondria] + NADPH [mitochondria]. MAR04271 (EC 1.6.1.1, 1.6.1.2), encoded by NNT. PMID 10216162, 12223207. Rhea 47994, 47992; KEGG R00112; MetaNetX MNXR101898, MNXR104804. Closed in the default model.
- 1-acylglycerol-chylomicron pool [extracellular] -> 1-acylglycerol-chylomicron pool [cytosol]. MAR00004, no gene assigned. Closed in the default model.
- NEFA blood pool in -> 0.0048 (10Z)-heptadecenoic acid + 0.0016 (11Z,14Z)-eicosadienoic acid + 0.0016 (11Z,14Z,17Z)-eicosatrienoic acid + 0.0001 (13Z)-eicosenoic acid + 0.0001 (13Z)-octadecenoic acid + 0.0001 (13Z,16Z)-docosadienoic acid + 0.0001 (4Z,7Z,10Z,13Z,16Z)-DPA + 0.0001 (6Z,9Z)-octadecadienoic acid + 0.0001 (6Z,9Z,12Z,15Z,18Z)-TPA + 0.0001 (6Z,9Z,12Z,15Z,18Z,21Z)-THA + 0.0001 (7Z)-octadecenoic acid + 0.0001 (7Z)-tetradecenoic acid + 0.0001 (9E)-tetradecenoic acid + 0.0001 (9Z,12Z,15Z,18Z)-TTA + 0.0001 (9Z,12Z,15Z,18Z,21Z)-TPA + 0.0001 10,13,16,19-docosatetraenoic acid + 0.0001 10,13,16-docosatriynoic acid + 0.0001 12,15,18,21-tetracosatetraenoic acid + 0.0001 13,16,19-docosatrienoic acid + 0.0001 7-palmitoleic acid + 0.0001 8,11-eicosadienoic acid + 0.0001 9-eicosenoic acid + 0.0001 9-heptadecylenic acid + 0.0017 adrenic acid + 0.0137 arachidonate + 0.0007 behenic acid + 0.0005 cerotic acid + 0.0001 cis-cetoleic acid + 0.0002 cis-erucic acid + 0.0001 cis-gondoic acid + 0.0001 cis-vaccenic acid + 0.0046 DHA + 0.0025 dihomo-gamma-linolenate + 0.0019 DPA + 0.0011 eicosanoate + 0.0001 elaidate + 0.002 EPA + 0.0048 gamma-linolenate + 0.0001 henicosanoic acid + 0.0034 lauric acid + 0.0012 lignocerate + 0.071 linoleate + 0.0005 linolenate + 0.0056 margaric acid + 0.0005 mead acid + 0.0283 myristic acid + 0.0003 nervonic acid + 0.0001 nonadecylic acid + 0.3746 oleate + 0.0001 omega-3-arachidonic acid + 0.2949 palmitate + 0.0686 palmitolate + 0.003 pentadecylic acid + 0.0001 physeteric acid + 0.1031 stearate + 0.0001 stearidonic acid + 0.0002 tricosanoic acid + 0.0001 tridecylic acid + 0.0001 ximenic acid in the extracellular. MAR00015, no gene assigned. Closed in the default model.
- (10Z)-heptadecenoic acid [extracellular] -> (10Z)-heptadecenoic acid [cytosol]. MAR00240, encoded by SLC27A6 or FABP3 or SLC27A1 or CD36 or SLC27A3 or FABP2 or FABP1 or FABP7 or FABP5 or SLC27A4 or FABP6 or FABP4 or FABP12 or FABP9. Closed in the default model.
- (10Z)-heptadecenoic acid [cytosol] + ATP [cytosol] + H2O [cytosol] -> (10Z)-heptadecenoic acid [extracellular] + ADP [cytosol] + H+ [cytosol] + Pi [cytosol]. MAR00243, encoded by ABCA1.
- (11Z,14Z)-eicosadienoic acid [extracellular] -> (11Z,14Z)-eicosadienoic acid [cytosol]. MAR00428, encoded by SLC27A6 or FABP3 or SLC27A1 or CD36 or SLC27A3 or FABP2 or FABP1 or FABP7 or FABP5 or SLC27A4 or FABP6 or FABP4 or FABP12 or FABP9.
- (11Z,14Z)-eicosadienoic acid [cytosol] + ATP [cytosol] + H2O [cytosol] -> (11Z,14Z)-eicosadienoic acid [extracellular] + ADP [cytosol] + H+ [cytosol] + Pi [cytosol]. MAR00431, encoded by ABCA1. Closed in the default model.
- (11Z,14Z,17Z)-eicosatrienoic acid [extracellular] -> (11Z,14Z,17Z)-eicosatrienoic acid [cytosol]. MAR00380, encoded by SLC27A6 or FABP3 or SLC27A1 or CD36 or SLC27A3 or FABP2 or FABP1 or FABP7 or FABP5 or SLC27A4 or FABP6 or FABP4 or FABP12 or FABP9.
- (11Z,14Z,17Z)-eicosatrienoic acid [cytosol] + ATP [cytosol] + H2O [cytosol] -> (11Z,14Z,17Z)-eicosatrienoic acid [extracellular] + ADP [cytosol] + H+ [cytosol] + Pi [cytosol]. MAR00383, encoded by ABCA1. Closed in the default model.
- (13Z)-eicosenoic acid [extracellular] -> (13Z)-eicosenoic acid [cytosol]. MAR00288, encoded by SLC27A6 or FABP3 or SLC27A1 or CD36 or SLC27A3 or FABP2 or FABP1 or FABP7 or FABP5 or SLC27A4 or FABP6 or FABP4 or FABP12 or FABP9.
- (13Z)-eicosenoic acid [cytosol] + ATP [cytosol] + H2O [cytosol] -> (13Z)-eicosenoic acid [extracellular] + ADP [cytosol] + H+ [cytosol] + Pi [cytosol]. MAR00291, encoded by ABCA1. Closed in the default model.
- (13Z)-octadecenoic acid [extracellular] -> (13Z)-octadecenoic acid [cytosol]. MAR00254, encoded by SLC27A6 or FABP3 or SLC27A1 or CD36 or SLC27A3 or FABP2 or FABP1 or FABP7 or FABP5 or SLC27A4 or FABP6 or FABP4 or FABP12 or FABP9. Closed in the default model.
- (13Z)-octadecenoic acid [cytosol] + ATP [cytosol] + H2O [cytosol] -> (13Z)-octadecenoic acid [extracellular] + ADP [cytosol] + H+ [cytosol] + Pi [cytosol]. MAR00257, encoded by ABCA1. Closed in the default model.
- (13Z,16Z)-docosadienoic acid [extracellular] -> (13Z,16Z)-docosadienoic acid [cytosol]. MAR00432, encoded by SLC27A6 or FABP3 or SLC27A1 or CD36 or SLC27A3 or FABP2 or FABP1 or FABP7 or FABP5 or SLC27A4 or FABP6 or FABP4 or FABP12 or FABP9. Closed in the default model.
- (13Z,16Z)-docosadienoic acid [cytosol] + ATP [cytosol] + H2O [cytosol] -> (13Z,16Z)-docosadienoic acid [extracellular] + ADP [cytosol] + H+ [cytosol] + Pi [cytosol]. MAR00435, encoded by ABCA1.
- (4Z,7Z,10Z,13Z,16Z)-DPA [extracellular] -> (4Z,7Z,10Z,13Z,16Z)-DPA [cytosol]. MAR00424, encoded by SLC27A6 or FABP3 or SLC27A1 or CD36 or SLC27A3 or FABP2 or FABP1 or FABP7 or FABP5 or SLC27A4 or FABP6 or FABP4 or FABP12 or FABP9. Closed in the default model.
- (4Z,7Z,10Z,13Z,16Z)-DPA [cytosol] + ATP [cytosol] + H2O [cytosol] -> (4Z,7Z,10Z,13Z,16Z)-DPA [extracellular] + ADP [cytosol] + H+ [cytosol] + Pi [cytosol]. MAR00427, encoded by ABCA1. Closed in the default model.
- (6Z,9Z)-octadecadienoic acid [extracellular] -> (6Z,9Z)-octadecadienoic acid [cytosol]. MAR00274, encoded by SLC27A6 or FABP3 or SLC27A1 or CD36 or SLC27A3 or FABP2 or FABP1 or FABP7 or FABP5 or SLC27A4 or FABP6 or FABP4 or FABP12 or FABP9. Closed in the default model.
- (6Z,9Z)-octadecadienoic acid [cytosol] + ATP [cytosol] + H2O [cytosol] -> (6Z,9Z)-octadecadienoic acid [extracellular] + ADP [cytosol] + H+ [cytosol] + Pi [cytosol]. MAR00277, encoded by ABCA1. Closed in the default model.
- (6Z,9Z,12Z,15Z,18Z)-TPA [extracellular] -> (6Z,9Z,12Z,15Z,18Z)-TPA [cytosol]. MAR00420, encoded by SLC27A6 or FABP3 or SLC27A1 or CD36 or SLC27A3 or FABP2 or FABP1 or FABP7 or FABP5 or SLC27A4 or FABP6 or FABP4 or FABP12 or FABP9. Closed in the default model.
- (6Z,9Z,12Z,15Z,18Z)-TPA [cytosol] + ATP [cytosol] + H2O [cytosol] -> (6Z,9Z,12Z,15Z,18Z)-TPA [extracellular] + ADP [cytosol] + H+ [cytosol] + Pi [cytosol]. MAR00423, encoded by ABCA1. Closed in the default model.
- (6Z,9Z,12Z,15Z,18Z,21Z)-THA [extracellular] -> (6Z,9Z,12Z,15Z,18Z,21Z)-THA [cytosol]. MAR00372, encoded by SLC27A6 or FABP3 or SLC27A1 or CD36 or SLC27A3 or FABP2 or FABP1 or FABP7 or FABP5 or SLC27A4 or FABP6 or FABP4 or FABP12 or FABP9. Closed in the default model.
- (6Z,9Z,12Z,15Z,18Z,21Z)-THA [cytosol] + ATP [cytosol] + H2O [cytosol] -> (6Z,9Z,12Z,15Z,18Z,21Z)-THA [extracellular] + ADP [cytosol] + H+ [cytosol] + Pi [cytosol]. MAR00375, encoded by ABCA1. Closed in the default model.
- (7Z)-octadecenoic acid [extracellular] -> (7Z)-octadecenoic acid [cytosol]. MAR00270, encoded by SLC27A6 or FABP3 or SLC27A1 or CD36 or SLC27A3 or FABP2 or FABP1 or FABP7 or FABP5 or SLC27A4 or FABP6 or FABP4 or FABP12 or FABP9. Closed in the default model.
- (7Z)-octadecenoic acid [cytosol] + ATP [cytosol] + H2O [cytosol] -> (7Z)-octadecenoic acid [extracellular] + ADP [cytosol] + H+ [cytosol] + Pi [cytosol]. MAR00273, encoded by ABCA1. Closed in the default model.
- (7Z)-tetradecenoic acid [extracellular] -> (7Z)-tetradecenoic acid [cytosol]. MAR00203, encoded by SLC27A6 or FABP3 or SLC27A1 or CD36 or SLC27A3 or FABP2 or FABP1 or FABP7 or FABP5 or SLC27A4 or FABP6 or FABP4 or FABP12 or FABP9. Closed in the default model.
- (7Z)-tetradecenoic acid [cytosol] + ATP [cytosol] + H2O [cytosol] -> (7Z)-tetradecenoic acid [extracellular] + ADP [cytosol] + H+ [cytosol] + Pi [cytosol]. MAR00207, encoded by ABCA1. Closed in the default model.
- (9E)-tetradecenoic acid [extracellular] -> (9E)-tetradecenoic acid [cytosol]. MAR00199, encoded by SLC27A6 or FABP3 or SLC27A1 or CD36 or SLC27A3 or FABP2 or FABP1 or FABP7 or FABP5 or SLC27A4 or FABP6 or FABP4 or FABP12 or FABP9. Closed in the default model.
- (9E)-tetradecenoic acid [cytosol] + ATP [cytosol] + H2O [cytosol] -> (9E)-tetradecenoic acid [extracellular] + ADP [cytosol] + H+ [cytosol] + Pi [cytosol]. MAR00202, encoded by ABCA1. Closed in the default model.
- (9Z,12Z,15Z,18Z)-TTA [extracellular] -> (9Z,12Z,15Z,18Z)-TTA [cytosol]. MAR00416, encoded by SLC27A6 or FABP3 or SLC27A1 or CD36 or SLC27A3 or FABP2 or FABP1 or FABP7 or FABP5 or SLC27A4 or FABP6 or FABP4 or FABP12 or FABP9.
- (9Z,12Z,15Z,18Z)-TTA [cytosol] + ATP [cytosol] + H2O [cytosol] -> (9Z,12Z,15Z,18Z)-TTA [extracellular] + ADP [cytosol] + H+ [cytosol] + Pi [cytosol]. MAR00419, encoded by ABCA1. Closed in the default model.
- (9Z,12Z,15Z,18Z,21Z)-TPA [extracellular] -> (9Z,12Z,15Z,18Z,21Z)-TPA [cytosol]. MAR00368, encoded by SLC27A6 or FABP3 or SLC27A1 or CD36 or SLC27A3 or FABP2 or FABP1 or FABP7 or FABP5 or SLC27A4 or FABP6 or FABP4 or FABP12 or FABP9.
- (9Z,12Z,15Z,18Z,21Z)-TPA [cytosol] + ATP [cytosol] + H2O [cytosol] -> (9Z,12Z,15Z,18Z,21Z)-TPA [extracellular] + ADP [cytosol] + H+ [cytosol] + Pi [cytosol]. MAR00371, encoded by ABCA1. Closed in the default model.
- 10,13,16,19-docosatetraenoic acid [extracellular] -> 10,13,16,19-docosatetraenoic acid [cytosol]. MAR00388, encoded by SLC27A6 or FABP3 or SLC27A1 or CD36 or SLC27A3 or FABP2 or FABP1 or FABP7 or FABP5 or SLC27A4 or FABP6 or FABP4 or FABP12 or FABP9.
- 10,13,16,19-docosatetraenoic acid [cytosol] + ATP [cytosol] + H2O [cytosol] -> 10,13,16,19-docosatetraenoic acid [extracellular] + ADP [cytosol] + H+ [cytosol] + Pi [cytosol]. MAR00391, encoded by ABCA1. Closed in the default model.
- 10,13,16-docosatriynoic acid [extracellular] -> 10,13,16-docosatriynoic acid [cytosol]. MAR00436, encoded by SLC27A6 or FABP3 or SLC27A1 or CD36 or SLC27A3 or FABP2 or FABP1 or FABP7 or FABP5 or SLC27A4 or FABP6 or FABP4 or FABP12 or FABP9. Closed in the default model.
- 10,13,16-docosatriynoic acid [cytosol] + ATP [cytosol] + H2O [cytosol] -> 10,13,16-docosatriynoic acid [extracellular] + ADP [cytosol] + H+ [cytosol] + Pi [cytosol]. MAR00439, encoded by ABCA1.
- 12,15,18,21-tetracosatetraenoic acid [extracellular] -> 12,15,18,21-tetracosatetraenoic acid [cytosol]. MAR00392, encoded by SLC27A6 or FABP3 or SLC27A1 or CD36 or SLC27A3 or FABP2 or FABP1 or FABP7 or FABP5 or SLC27A4 or FABP6 or FABP4 or FABP12 or FABP9. Closed in the default model.
- 12,15,18,21-tetracosatetraenoic acid [cytosol] + ATP [cytosol] + H2O [cytosol] -> 12,15,18,21-tetracosatetraenoic acid [extracellular] + ADP [cytosol] + H+ [cytosol] + Pi [cytosol]. MAR00395, encoded by ABCA1.
- 13,16,19-docosatrienoic acid [extracellular] -> 13,16,19-docosatrienoic acid [cytosol]. MAR00384, encoded by SLC27A6 or FABP3 or SLC27A1 or CD36 or SLC27A3 or FABP2 or FABP1 or FABP7 or FABP5 or SLC27A4 or FABP6 or FABP4 or FABP12 or FABP9. Closed in the default model.
- 13,16,19-docosatrienoic acid [cytosol] + ATP [cytosol] + H2O [cytosol] -> 13,16,19-docosatrienoic acid [extracellular] + ADP [cytosol] + H+ [cytosol] + Pi [cytosol]. MAR00387, encoded by ABCA1.
- 7-palmitoleic acid [extracellular] -> 7-palmitoleic acid [cytosol]. MAR00232, encoded by SLC27A6 or FABP3 or SLC27A1 or CD36 or SLC27A3 or FABP2 or FABP1 or FABP7 or FABP5 or SLC27A4 or FABP6 or FABP4 or FABP12 or FABP9. Closed in the default model.
- 7-palmitoleic acid [cytosol] + ATP [cytosol] + H2O [cytosol] -> 7-palmitoleic acid [extracellular] + ADP [cytosol] + H+ [cytosol] + Pi [cytosol]. MAR00235, encoded by ABCA1. Closed in the default model.
- 8,11-eicosadienoic acid [extracellular] -> 8,11-eicosadienoic acid [cytosol]. MAR00300, encoded by SLC27A6 or FABP3 or SLC27A1 or CD36 or SLC27A3 or FABP2 or FABP1 or FABP7 or FABP5 or SLC27A4 or FABP6 or FABP4 or FABP12 or FABP9. Closed in the default model.
- 8,11-eicosadienoic acid [cytosol] + ATP [cytosol] + H2O [cytosol] -> 8,11-eicosadienoic acid [extracellular] + ADP [cytosol] + H+ [cytosol] + Pi [cytosol]. MAR00303, encoded by ABCA1. Closed in the default model.
- 9-eicosenoic acid [extracellular] -> 9-eicosenoic acid [cytosol]. MAR00296, encoded by SLC27A6 or FABP3 or SLC27A1 or CD36 or SLC27A3 or FABP2 or FABP1 or FABP7 or FABP5 or SLC27A4 or FABP6 or FABP4 or FABP12 or FABP9.
- 9-eicosenoic acid [cytosol] + ATP [cytosol] + H2O [cytosol] -> 9-eicosenoic acid [extracellular] + ADP [cytosol] + H+ [cytosol] + Pi [cytosol]. MAR00299, encoded by ABCA1. Closed in the default model.
- 9-heptadecylenic acid [extracellular] -> 9-heptadecylenic acid [cytosol]. MAR00244, encoded by SLC27A6 or FABP3 or SLC27A1 or CD36 or SLC27A3 or FABP2 or FABP1 or FABP7 or FABP5 or SLC27A4 or FABP6 or FABP4 or FABP12 or FABP9. Closed in the default model.
- 9-heptadecylenic acid [cytosol] + ATP [cytosol] + H2O [cytosol] -> 9-heptadecylenic acid [extracellular] + ADP [cytosol] + H+ [cytosol] + Pi [cytosol]. MAR00247, encoded by ABCA1. Closed in the default model.
- adrenic acid [extracellular] -> adrenic acid [cytosol]. MAR00412, encoded by SLC27A6 or FABP3 or SLC27A1 or CD36 or SLC27A3 or FABP2 or FABP1 or FABP7 or FABP5 or SLC27A4 or FABP6 or FABP4 or FABP12 or FABP9.
- adrenic acid [cytosol] + ATP [cytosol] + H2O [cytosol] -> ADP [cytosol] + adrenic acid [extracellular] + H+ [cytosol] + Pi [cytosol]. MAR00415, encoded by ABCA1. Closed in the default model.
- adrenic acid [extracellular] + Na+ [extracellular] -> adrenic acid [cytosol] + Na+ [cytosol]. MAR08944 (EC 6.2.1.-), encoded by SLC27A6 or SLC27A1 or SLC27A3 or SLC27A4. MetaNetX MNXR99457. Closed in the default model.
- behenic acid [extracellular] -> behenic acid [cytosol]. MAR00312, encoded by SLC27A6 or FABP3 or SLC27A1 or CD36 or SLC27A3 or FABP2 or FABP1 or FABP7 or FABP5 or SLC27A4 or FABP6 or FABP4 or FABP12 or FABP9.
- ATP [cytosol] + behenic acid [cytosol] + H2O [cytosol] -> ADP [cytosol] + behenic acid [extracellular] + H+ [cytosol] + Pi [cytosol]. MAR00317, encoded by ABCA1. Closed in the default model.
- cerotic acid [extracellular] -> cerotic acid [cytosol]. MAR00340, encoded by SLC27A6 or FABP3 or SLC27A1 or CD36 or SLC27A3 or FABP2 or FABP1 or FABP7 or FABP5 or SLC27A4 or FABP6 or FABP4 or FABP12 or FABP9.
- ATP [cytosol] + cerotic acid [cytosol] + H2O [cytosol] -> ADP [cytosol] + cerotic acid [extracellular] + H+ [cytosol] + Pi [cytosol]. MAR00343, encoded by ABCA1. Closed in the default model.
- cis-cetoleic acid [extracellular] -> cis-cetoleic acid [cytosol]. MAR00322, encoded by SLC27A6 or FABP3 or SLC27A1 or CD36 or SLC27A3 or FABP2 or FABP1 or FABP7 or FABP5 or SLC27A4 or FABP6 or FABP4 or FABP12 or FABP9. Closed in the default model.
- ATP [cytosol] + cis-cetoleic acid [cytosol] + H2O [cytosol] -> ADP [cytosol] + cis-cetoleic acid [extracellular] + H+ [cytosol] + Pi [cytosol]. MAR00325, encoded by ABCA1.
- cis-erucic acid [extracellular] -> cis-erucic acid [cytosol]. MAR00318, encoded by SLC27A6 or FABP3 or SLC27A1 or CD36 or SLC27A3 or FABP2 or FABP1 or FABP7 or FABP5 or SLC27A4 or FABP6 or FABP4 or FABP12 or FABP9.
- ATP [cytosol] + cis-erucic acid [cytosol] + H2O [cytosol] -> ADP [cytosol] + cis-erucic acid [extracellular] + H+ [cytosol] + Pi [cytosol]. MAR00321, encoded by ABCA1. Closed in the default model.
- cis-gondoic acid [extracellular] -> cis-gondoic acid [cytosol]. MAR00292, encoded by SLC27A6 or FABP3 or SLC27A1 or CD36 or SLC27A3 or FABP2 or FABP1 or FABP7 or FABP5 or SLC27A4 or FABP6 or FABP4 or FABP12 or FABP9.
- ATP [cytosol] + cis-gondoic acid [cytosol] + H2O [cytosol] -> ADP [cytosol] + cis-gondoic acid [extracellular] + H+ [cytosol] + Pi [cytosol]. MAR00295, encoded by ABCA1. Closed in the default model.
- ATP [cytosol] + cis-gondoic acid [extracellular] + H2O [cytosol] -> ADP [cytosol] + cis-gondoic acid [cytosol] + H+ [cytosol] + Pi [cytosol]. Transport of 11-Cis-Eicosenoate, Active, encoded by SLC27A5 or SLC27A6 or SLC27A1 or SLC27A2 or SLC27A3 or SLC27A4. PMID 16868315, 17901542, 16357361, 17495600. Closed in the default model.
- cis-vaccenic acid [extracellular] -> cis-vaccenic acid [cytosol]. MAR00258, encoded by SLC27A6 or FABP3 or SLC27A1 or CD36 or SLC27A3 or FABP2 or FABP1 or FABP7 or FABP5 or SLC27A4 or FABP6 or FABP4 or FABP12 or FABP9. Closed in the default model.
- ATP [cytosol] + cis-vaccenic acid [cytosol] + H2O [cytosol] -> ADP [cytosol] + cis-vaccenic acid [extracellular] + H+ [cytosol] + Pi [cytosol]. MAR00261, encoded by ABCA1.
- DHA [extracellular] -> DHA [cytosol]. MAR00376, encoded by SLC27A6 or FABP3 or SLC27A1 or CD36 or SLC27A3 or FABP2 or FABP1 or FABP7 or FABP5 or SLC27A4 or FABP6 or FABP4 or FABP12 or FABP9. Closed in the default model.
- ATP [cytosol] + DHA [cytosol] + H2O [cytosol] -> ADP [cytosol] + DHA [extracellular] + H+ [cytosol] + Pi [cytosol]. MAR00379, encoded by ABCA1.
- DHA [extracellular] + Na+ [extracellular] -> DHA [cytosol] + Na+ [cytosol]. MAR08945 (EC 6.2.1.-), encoded by SLC27A6 or SLC27A1 or SLC27A3 or SLC27A4. MetaNetX MNXR99458. Closed in the default model.
- DPA [extracellular] -> DPA [cytosol]. MAR00364, encoded by SLC27A6 or FABP3 or SLC27A1 or CD36 or SLC27A3 or FABP2 or FABP1 or FABP7 or FABP5 or SLC27A4 or FABP6 or FABP4 or FABP12 or FABP9.
- ATP [cytosol] + DPA [cytosol] + H2O [cytosol] -> ADP [cytosol] + DPA [extracellular] + H+ [cytosol] + Pi [cytosol]. MAR00367, encoded by ABCA1. Closed in the default model.
- eicosanoate [extracellular] -> eicosanoate [cytosol]. MAR00282, encoded by SLC27A6 or FABP3 or SLC27A1 or CD36 or SLC27A3 or FABP2 or FABP1 or FABP7 or FABP5 or SLC27A4 or FABP6 or FABP4 or FABP12 or FABP9. Closed in the default model.
- ATP [cytosol] + eicosanoate [cytosol] + H2O [cytosol] -> ADP [cytosol] + eicosanoate [extracellular] + H+ [cytosol] + Pi [cytosol]. MAR00287, encoded by ABCA1.
- eicosanoate [extracellular] + Na+ [extracellular] -> eicosanoate [cytosol] + Na+ [cytosol]. MAR08942 (EC 6.2.1.-), encoded by SLC27A6 or SLC27A1 or SLC27A3 or SLC27A4. MetaNetX MNXR99455. Closed in the default model.
- ATP [cytosol] + CoA [cytosol] + eicosanoate [extracellular] -> AMP [cytosol] + eicosanoyl-CoA [cytosol] + PPi [cytosol]. Uptake of Arachidate, no gene assigned. PMID 10518211, 20086080, 12856180, 26635907. Rhea 46209, 46208; MetaNetX MNXR95919. Closed in the default model.
- eicosanoyl-CoA [cytosol] <-> eicosanoyl-CoA [peroxisome]. Fatty Acid Intracellular Transport, no gene assigned. MetaNetX MNXR95914.
- elaidate [extracellular] -> elaidate [cytosol]. MAR00266, encoded by SLC27A6 or FABP3 or SLC27A1 or CD36 or SLC27A3 or FABP2 or FABP1 or FABP7 or FABP5 or SLC27A4 or FABP6 or FABP4 or FABP12 or FABP9. PMID 12856180, 12883891, 11023036, 1554704, 18021224, 4553030, 793184, 8725559, 8781017, 12739169. MetaNetX MNXR97915. Closed in the default model.
- ATP [cytosol] + elaidate [cytosol] + H2O [cytosol] -> ADP [cytosol] + elaidate [extracellular] + H+ [cytosol] + Pi [cytosol]. MAR00269, encoded by ABCA1. PMID 16858612. MetaNetX MNXR105491.
- EPA [extracellular] -> EPA [cytosol]. MAR00360, encoded by SLC27A6 or FABP3 or SLC27A1 or CD36 or SLC27A3 or FABP2 or FABP1 or FABP7 or FABP5 or SLC27A4 or FABP6 or FABP4 or FABP12 or FABP9.
- ATP [cytosol] + EPA [cytosol] + H2O [cytosol] -> ADP [cytosol] + EPA [extracellular] + H+ [cytosol] + Pi [cytosol]. MAR00363, encoded by ABCA1. Closed in the default model.
- EPA [cytosol] <-> EPA [peroxisome]. MAR02575, no gene assigned.
- EPA [cytosol] <-> EPA [nucleus]. MAR02564, no gene assigned.
- EPA + H+ + NADPH + O2 -> (18R)-HEPE + H2O + NADP+ in the cytosol. MAR02585 (EC 1.14.99.1), encoded by PTGS2 or PTGS1.
- (18R)-HEPE [cytosol] + ATP [cytosol] + H2O [cytosol] -> ADP [cytosol] + H+ [cytosol] + Pi [cytosol] + (18R)-HEPE [extracellular]. Transport (ATP-Dependent) into Extracellular Space (EC 3.6.3.44), encoded by ABCC1 or ABCC4. PMID 18353444, 23945567.
- EPA [cytosol] <-> EPA [endoplasmic reticulum]. MAR02569, no gene assigned.
- henicosanoic acid [extracellular] -> henicosanoic acid [cytosol]. MAR00308, encoded by SLC27A6 or FABP3 or SLC27A1 or CD36 or SLC27A3 or FABP2 or FABP1 or FABP7 or FABP5 or SLC27A4 or FABP6 or FABP4 or FABP12 or FABP9.
- ATP [cytosol] + H2O [cytosol] + henicosanoic acid [cytosol] -> ADP [cytosol] + H+ [cytosol] + henicosanoic acid [extracellular] + Pi [cytosol]. MAR00311, encoded by ABCA1. Closed in the default model.
- lauric acid [extracellular] -> lauric acid [cytosol]. MAR00187, encoded by SLC27A6 or FABP3 or SLC27A1 or CD36 or SLC27A3 or FABP2 or FABP1 or FABP7 or FABP5 or SLC27A4 or FABP6 or FABP4 or FABP12 or FABP9. PMID 12856180, 12883891, 11023036, 1554704, 18021224, 4553030, 793184, 8725559, 8781017, 12739169. MetaNetX MNXR97211. Closed in the default model.
- ATP [cytosol] + H2O [cytosol] + lauric acid [cytosol] -> ADP [cytosol] + H+ [cytosol] + lauric acid [extracellular] + Pi [cytosol]. MAR00190, encoded by CA12 or CA2 or CA9 or CA14 or CA6 or CA1 or NAE1 or CA3 or ABCA1 or AP1G1 or CA4 or CA7 or CA5B or CA5A or CA8 or CA13. PMID 16858612. MetaNetX MNXR105499.
- lignocerate [extracellular] -> lignocerate [cytosol]. MAR00330, encoded by SLC27A6 or FABP3 or SLC27A1 or CD36 or SLC27A3 or FABP2 or FABP1 or FABP7 or FABP5 or SLC27A4 or FABP6 or FABP4 or FABP12 or FABP9. PMID 12856180, 12883891, 11023036, 1554704, 18021224, 4553030, 793184, 8725559, 8781017, 12739169. MetaNetX MNXR101065. Closed in the default model.
- ATP [cytosol] + H2O [cytosol] + lignocerate [cytosol] -> ADP [cytosol] + H+ [cytosol] + lignocerate [extracellular] + Pi [cytosol]. MAR00335, encoded by ABCA1. PMID 16858612. MetaNetX MNXR105494. Closed in the default model.
- lignocerate [extracellular] + Na+ [extracellular] -> lignocerate [cytosol] + Na+ [cytosol]. MAR08946 (EC 6.2.1.-), encoded by SLC27A6 or SLC27A1 or SLC27A3 or SLC27A4. MetaNetX MNXR99459. Closed in the default model.
- ATP [cytosol] + CoA [cytosol] + lignocerate [extracellular] -> AMP [cytosol] + PPi [cytosol] + tetracosanoyl-CoA [cytosol]. Lignocerate Transport by FATP, encoded by SLC27A1 or SLC27A2.
- tetracosanoyl-CoA [cytosol] -> tetracosanoyl-CoA [peroxisome]. MAR03019, encoded by ABCD1. Closed in the default model.
- ATP [cytosol] + H2O [cytosol] + tetracosanoyl-CoA [cytosol] -> ADP [cytosol] + H+ [cytosol] + Pi [cytosol] + tetracosanoyl-CoA [peroxisome]. Transport of Lignocericyl Coenzyme A from Cytosol to Peroxisome., encoded by ABCD1 and ABCD2. PMID 17039367, 11248239, 18854420. MetaNetX MNXR101061.
- linoleate [extracellular] -> linoleate [cytosol]. MAR00396, encoded by SLC27A6 or FABP3 or SLC27A1 or CD36 or SLC27A3 or FABP2 or FABP1 or FABP7 or FABP5 or SLC27A4 or FABP6 or FABP4 or FABP12 or FABP9. PMID 12883891, 12856180, 11023036, 1554704, 18021224, 4553030, 793184, 8725559, 8781017, 12739169. MetaNetX MNXR101107.
- ATP [cytosol] + H2O [cytosol] + linoleate [cytosol] -> ADP [cytosol] + H+ [cytosol] + linoleate [extracellular] + Pi [cytosol]. MAR00399, encoded by ABCA1. PMID 16858612. MetaNetX MNXR105490. Closed in the default model.
- ATP [cytosol] + CoA [cytosol] + linoleate [extracellular] -> AMP [cytosol] + linoleoyl-CoA [cytosol] + PPi [cytosol]. Uptake of Linoleic Acid, encoded by SLC27A4. PMID 10518211, 20086080, 12856180, 26635907. MetaNetX MNXR101075. Closed in the default model.
- ATP [cytosol] + H2O [cytosol] + linoleoyl-CoA [cytosol] -> ADP [cytosol] + H+ [cytosol] + linoleoyl-CoA [peroxisome] + Pi [cytosol]. MAR03013, encoded by IDH3G or PDZD4 or ABCD1 or SLC6A8 or PNCK or DUSP9 or SSR4 or SRPK3 or BCAP31 or PLXNB3 or L1CAM. PMID 18619829. MetaNetX MNXR106314.
- linoleoyl-CoA [cytosol] -> linoleoyl-CoA [endoplasmic reticulum]. Transport Reaction (EC 2.3.1.15), no gene assigned. PMID 17466261. MetaNetX MNXR105455. Closed in the default model.
- margaric acid [extracellular] -> margaric acid [cytosol]. MAR00236, encoded by SLC27A6 or FABP3 or SLC27A1 or CD36 or SLC27A3 or FABP2 or FABP1 or FABP7 or FABP5 or SLC27A4 or FABP6 or FABP4 or FABP12 or FABP9.
- ATP [cytosol] + H2O [cytosol] + margaric acid [cytosol] -> ADP [cytosol] + H+ [cytosol] + margaric acid [extracellular] + Pi [cytosol]. MAR00239, encoded by ABCA1. Closed in the default model.
- mead acid [extracellular] -> mead acid [cytosol]. MAR00304, encoded by SLC27A6 or FABP3 or SLC27A1 or CD36 or SLC27A3 or FABP2 or FABP1 or FABP7 or FABP5 or SLC27A4 or FABP6 or FABP4 or FABP12 or FABP9. Closed in the default model.
- ATP [cytosol] + H2O [cytosol] + mead acid [cytosol] -> ADP [cytosol] + H+ [cytosol] + mead acid [extracellular] + Pi [cytosol]. MAR00307, encoded by ABCA1.
- myristic acid [extracellular] -> myristic acid [cytosol]. MAR00195, encoded by SLC27A6 or FABP3 or SLC27A1 or CD36 or SLC27A3 or FABP2 or FABP1 or FABP7 or FABP5 or SLC27A4 or FABP6 or FABP4 or FABP12 or FABP9. PMID 12856180, 12883891, 11023036, 1554704, 18021224, 4553030, 793184, 8725559, 8781017, 12739169. Closed in the default model.
- ATP [cytosol] + H2O [cytosol] + myristic acid [cytosol] -> ADP [cytosol] + H+ [cytosol] + myristic acid [extracellular] + Pi [cytosol]. MAR00198, encoded by ABCA1. PMID 16858612. MetaNetX MNXR105500. Closed in the default model.
- ATP [cytosol] + CoA [cytosol] + myristic acid [extracellular] -> AMP [cytosol] + myristoyl-CoA [cytosol] + PPi [cytosol]. Uptake of Hexadecanoate, no gene assigned. PMID 10518211, 20086080, 12856180, 26635907. MetaNetX MNXR104970.
- SMCFA-blood-pool -> 0.125 butyrate + 0.125 decanoic acid + 0.125 heptylic acid + 0.125 hexanoic acid + 0.125 nonanoic acid + 0.125 octanoic acid + 0.125 undecylic acid + 0.125 valeric acid in the extracellular. MAR00017, no gene assigned. Closed in the default model.
- decanoic acid [extracellular] <-> decanoic acid [cytosol]. MAR00179, encoded by SLC27A6 or FABP3 or SLC27A1 or CD36 or SLC27A3 or FABP2 or FABP1 or FABP7 or FABP5 or SLC27A4 or FABP6 or FABP4 or FABP12 or FABP9. PMID 12856180, 12883891, 11023036, 1554704, 18021224, 4553030, 793184, 8725559, 8781017, 12739169.
- ATP [cytosol] + decanoic acid [cytosol] + H2O [cytosol] -> ADP [cytosol] + decanoic acid [extracellular] + H+ [cytosol] + Pi [cytosol]. ATP-Binding Cassette (ABC) Tcdb:3.A.1.211.1 (EC 1.3.1.27), encoded by ABCA1. PMID 16858612. MetaNetX MNXR105498. Closed in the default model.
- heptylic acid [extracellular] -> heptylic acid [cytosol]. MAR00170, encoded by SLC27A6 or FABP3 or SLC27A1 or CD36 or SLC27A3 or FABP2 or FABP1 or FABP7 or FABP5 or SLC27A4 or FABP6 or FABP4 or FABP12 or FABP9. Closed in the default model.
- hexanoic acid [extracellular] <-> hexanoic acid [cytosol]. MAR00167, encoded by SLC27A6 or FABP3 or SLC27A1 or CD36 or SLC27A3 or FABP2 or FABP1 or FABP7 or FABP5 or SLC27A4 or FABP6 or FABP4 or FABP12 or FABP9.
- nonanoic acid [extracellular] -> nonanoic acid [cytosol]. MAR00176, encoded by SLC27A6 or FABP3 or SLC27A1 or CD36 or SLC27A3 or FABP2 or FABP1 or FABP7 or FABP5 or SLC27A4 or FABP6 or FABP4 or FABP12 or FABP9. Closed in the default model.
- octanoic acid [extracellular] <-> octanoic acid [cytosol]. MAR00173, encoded by SLC27A6 or FABP3 or SLC27A1 or CD36 or SLC27A3 or FABP2 or FABP1 or FABP7 or FABP5 or SLC27A4 or FABP6 or FABP4 or FABP12 or FABP9.
- undecylic acid [extracellular] -> undecylic acid [cytosol]. MAR00183, encoded by SLC27A6 or FABP3 or SLC27A1 or CD36 or SLC27A3 or FABP2 or FABP1 or FABP7 or FABP5 or SLC27A4 or FABP6 or FABP4 or FABP12 or FABP9. Closed in the default model.
- valeric acid [extracellular] <-> valeric acid [cytosol]. MAR00164, encoded by SLC27A6 or FABP3 or SLC27A1 or CD36 or SLC27A3 or FABP2 or FABP1 or FABP7 or FABP5 or SLC27A4 or FABP6 or FABP4 or FABP12 or FABP9.
- phytanic acid [extracellular] -> phytanic acid [cytosol]. MAR00440, no gene assigned.
- phytanic acid [cytosol] -> phytanic acid [peroxisome]. MAR03478, no gene assigned.
- ATP [cytosol] + bile-PC pool [cytosol] + H2O [cytosol] -> ADP [cytosol] + bile-PC pool [extracellular] + H+ [cytosol] + Pi [cytosol]. MAR00470, encoded by ABCB4. PMID 12663868, 16622704, 17404808. MetaNetX MNXR102419.
- glucosylceramide pool [cytosol] <-> glucosylceramide pool [extracellular]. MAR00770, encoded by GLTP.
- ATP [Golgi apparatus] + glucosylceramide pool [extracellular] + H2O [Golgi apparatus] -> ADP [Golgi apparatus] + glucosylceramide pool [Golgi apparatus] + H+ [Golgi apparatus] + Pi [Golgi apparatus]. Endocytosis of Glucosylceramide, no gene assigned. Closed in the default model.
- glucosylceramide pool [cytosol] <-> glucosylceramide pool [Golgi apparatus]. MAR08146, encoded by CERT1. MetaNetX MNXR96646.
- glucosylceramide pool [Golgi apparatus] -> glucosylceramide pool [extracellular]. Vesicle Transport of Glucosylceramide from Golgi to Extracellular, no gene assigned. Closed in the default model.
- ATP [lysosome] + glucosylceramide pool [extracellular] + H2O [lysosome] -> ADP [lysosome] + glucosylceramide pool [lysosome] + H+ [lysosome] + Pi [lysosome]. Endocytosis of Glucosylceramide, no gene assigned. Closed in the default model.
- sphingosine-1-phosphate [cytosol] <-> sphingosine-1-phosphate [extracellular]. MAR00782, no gene assigned. MetaNetX MNXR100152.
- D-lactate [extracellular] + H+ [extracellular] -> D-lactate [cytosol] + H+ [cytosol]. MAR03858, encoded by SLC16A8 or SLC16A6 or SLC16A7 or SLC16A3 or SLC16A1 or SLC16A4 or SLC16A5.
- D-lactate [cytosol] + H+ [cytosol] <-> D-lactate [mitochondria] + H+ [mitochondria]. MAR08513, encoded by SLC16A1. MetaNetX MNXR97503.
- O2- [cytosol] <-> O2- [extracellular]. MAR03959, no gene assigned. MetaNetX MNXR102089.
- ATP + H2O -> ADP + H+ + Pi in the cytosol. MAR03964, no gene assigned. Rhea 13066, 13065; KEGG R00086. Closed in the default model.
- pyridoxal [cytosol] <-> pyridoxal [extracellular]. MAR04062, no gene assigned. PMID 14977409, 4469603. Rhea 28465, 28462; MetaNetX MNXR103370.
- pyridoxal-phosphate [cytosol] <-> pyridoxal-phosphate [extracellular]. MAR04063, no gene assigned. PMID 14977409. MetaNetX MNXR103359.
- xanthurenate [cytosol] <-> xanthurenate [extracellular]. MAR04249, no gene assigned. PMID 18124509, 6027578. MetaNetX MNXR105432.
- methylimidazoleacetic acid [cytosol] <-> methylimidazoleacetic acid [extracellular]. MAR04432, no gene assigned. MetaNetX MNXR94920.
- adenine [cytosol] -> adenine [extracellular]. MAR04847, encoded by SLC29A2. PMID 12838422, 168203, 3728675, 8438778, 12006583, 14747464, 16595656, 17187757, 17279066, 6778226, 7479738, 7419607, 1260500. MetaNetX MNXR95445. Closed in the default model.
- hypoxanthine [cytosol] <-> hypoxanthine [extracellular]. MAR04848, encoded by SLC29A2. PMID 12838422, 168203, 3728675, 8438778, 12006583, 14747464, 16595656, 17187757, 17279066, 6778226, 7479738, 7419607, 1260500. MetaNetX MNXR100749.
- NH3 [cytosol] <-> NH3 [extracellular]. MAR04873, encoded by RHAG. PMID 3888072. MetaNetX MNXR101951.
- uracil [cytosol] <-> uracil [extracellular]. MAR04882, encoded by SLC29A2. PMID 12838422, 168203, 3728675, 8438778, 12006583, 14747464, 16595656, 17187757, 17279066, 6778226, 7479738, 7419607, 1260500. Rhea 27320, 27318; MetaNetX MNXR105147.
- H2O [cytosol] <-> H2O [extracellular]. MAR04885, encoded by AQP6 or SLC5A1 or AQP8 or AQP10 or AQP5 or AQP7 or AQP3 or AQP2 or AQP4 or AQP1 or AQP7B. PMID 3888072, 4684694. Rhea 29670, 29667; MetaNetX MNXR98641.
- O2 [cytosol] -> O2 [extracellular]. MAR04896, no gene assigned. MetaNetX MNXR102090. Closed in the default model.
- 3 Na+ [extracellular] + Pi [extracellular] -> 3 Na+ [cytosol] + Pi [cytosol]. MAR04910, encoded by SLC17A2 or SLC17A3 or SLC17A1 or SLC34A1 or SLC17A4 or SLC34A2. PMID 12750889, 12759754, 12806205, 12811560. MetaNetX MNXR102874. Closed in the default model.
- 3 Na+ [extracellular] + 2 Pi [extracellular] -> 3 Na+ [cytosol] + 2 Pi [cytosol]. MAR04911, encoded by SLC20A1 or SLC20A2. MetaNetX MNXR102875. Closed in the default model.
- 2 Na+ [extracellular] + Pi [extracellular] -> 2 Na+ [cytosol] + Pi [cytosol]. MAR04912, encoded by SLC20A1 or SLC20A2 or SLC34A3. MetaNetX MNXR102876. Closed in the default model.
- CO2 [cytosol] <-> CO2 [extracellular]. MAR04919, no gene assigned. PMID 3888072, 911815. MetaNetX MNXR96810.
- 3 Na+ [extracellular] + succinate [extracellular] -> 3 Na+ [cytosol] + succinate [cytosol]. MAR04938, encoded by SLC13A3. PMID 12739168, 12915942. MetaNetX MNXR104625. Closed in the default model.
- 2 Na+ [extracellular] + succinate [extracellular] -> 2 Na+ [cytosol] + succinate [cytosol]. MAR04939, encoded by SLC13A2. MetaNetX MNXR104624.
- UTP [cytosol] <-> UTP [extracellular]. MAR04947, no gene assigned. PMID 179827, 9305892. MetaNetX MNXR105176.
- acetaldehyde [cytosol] <-> acetaldehyde [extracellular]. MAR04948, no gene assigned. MetaNetX MNXR95212.
- urea [cytosol] <-> urea [extracellular]. MAR04949, encoded by AQP9 or SLC14A2 or SLC14A1. PMID 10505683, 10747366, 11546670, 12571750, 12856182, 8514890, 9124577. Rhea 32802, 32799; MetaNetX MNXR105156.
- nicotinamide [cytosol] <-> nicotinamide [extracellular]. MAR04969, no gene assigned. PMID 17928533. MetaNetX MNXR101918.
- thymine [cytosol] -> thymine [extracellular]. MAR04980, encoded by SLC29A2. PMID 12838422, 168203, 3728675, 8438778, 12006583, 14747464, 16595656, 17187757, 17279066, 6778226, 7479738, 7419607, 1260500. MetaNetX MNXR104853. Closed in the default model.
- guanine [cytosol] -> guanine [extracellular]. MAR04985, encoded by SLC29A2. PMID 12838422, 168203, 3728675, 8438778, 12006583, 14747464, 16595656, 17187757, 17279066, 6778226, 7479738, 7419607, 1260500. MetaNetX MNXR100465. Closed in the default model.
- H2S [cytosol] <-> H2S [extracellular]. MAR04990, no gene assigned. MetaNetX MNXR105404.
- pyridoxine [cytosol] <-> pyridoxine [extracellular]. MAR04993, no gene assigned. PMID 14977409. Rhea 28473, 28470; MetaNetX MNXR103364.
- spermidine [cytosol] <-> spermidine [extracellular]. MAR04994, encoded by SLC22A1. PMID 1526979. Rhea 35042, 35039; MetaNetX MNXR104495.
- glucosamine [extracellular] -> glucosamine [cytosol]. MAR04996, encoded by SLC2A1 or SLC2A2 or SLC2A4. PMID 12750891. MetaNetX MNXR100035.
- ethanol [cytosol] <-> ethanol [extracellular]. MAR05000, no gene assigned. Rhea 35270, 35267; MetaNetX MNXR97980.
- ribitol [cytosol] <-> ribitol [extracellular]. MAR05002, no gene assigned. PMID 15234337. MetaNetX MNXR103438.
- bilirubin [extracellular] + Na+ [extracellular] -> bilirubin [cytosol] + Na+ [cytosol]. MAR05005, encoded by CP. PMID 11023036, 1554704, 18021224, 4553030, 8725559. MetaNetX MNXR105407. Closed in the default model.
- NO [cytosol] <-> NO [extracellular]. MAR05009, no gene assigned. MetaNetX MNXR101998.
- pyridoxamine [cytosol] <-> pyridoxamine [extracellular]. MAR05010, no gene assigned. PMID 14977409. Rhea 28469, 28466; MetaNetX MNXR103358.
- methylglyoxal [cytosol] <-> methylglyoxal [extracellular]. MAR05011, no gene assigned. MetaNetX MNXR101755.
- D-3-amino-isobutanoate [cytosol] -> D-3-amino-isobutanoate [extracellular]. MAR05020, no gene assigned.
- NH4+ [cytosol] -> NH4+ [extracellular]. MAR05023, encoded by RHAG. Rhea 28750, 28747; MetaNetX MNXR101951. Closed in the default model.
- albumin [cytosol] -> albumin [extracellular]. MAR05198, no gene assigned. PMID 15843442, 2396980, 3578517, 9160046. Closed in the default model.
- albumin [extracellular] -> albumin [lysosome]. MAR05197, no gene assigned. PMID 15843442, 2396980, 3578517, 9160046. Closed in the default model.